Path2Models BMID000000141385: Glucosinolate biosynthesis
Organism: Campylobacter fetus subsp. fetus (strain 82-40)
3 reactions and 1 gene.
The model assigns no subsystems; reactions are grouped by the KEGG pathway of their KEGG reaction, so a group may be only a fragment of its pathway. Arrows are two-way because the pipeline did not curate directions.

1. L-Valine:2-oxoglutarate aminotransferase, EC 2.6.1.42, 2.6.1.6
   3-methyl-2-oxobutanoate + L-glutamate ⇌ L-valine zwitterion + 2-oxoglutarate  (intracellular)
   Genes: CFF8240_0304

2. L-Isoleucine:2-oxoglutarate aminotransferase, EC 2.6.1.42, 2.6.1.67
   2-oxoglutarate + L-isoleucine zwitterion ⇌ (S)-3-methyl-2-oxovalerate + L-glutamate  (intracellular)
   Genes: CFF8240_0304

3. L-Leucine:2-oxoglutarate aminotransferase, EC 2.6.1.42, 2.6.1.6, 2.6.1.67
   4-methyl-2-oxopentanoate + L-glutamate ⇌ L-leucine zwitterion + 2-oxoglutarate  (intracellular)
   Genes: CFF8240_0304